Oxidative Phosphorylation (SMP0444544)

Organism: Helicobacter pullorum MIT 98-5489
Category: Metabolite Pathway / Metabolic
Propagated by homology from SMP0000936

Description
The process of oxidative phosphorylation involves multiple interactions of ubiquinone with succinic acid, resulting in a fumaric acid and ubiquinol. Ubiquinone interacts with succinic acid through a succinate:quinone oxidoreductase resulting in a fumaric acid an ubiquinol. This enzyme has various cofactors, ferroheme b, 2FE-2S, FAD, and 3Fe-4S iron-sulfur cluster. Then 2 ubiquinol interact with oxygen and 4 hydrogen ion through a cytochrome bd-I terminal oxidase resulting in a 4 hydrogen ion transferred into the periplasmic space, 2 water returned into the cytoplasm and 2 ubiquinone, which stay in the inner membrane. The ubiquinone interacts with succinic acid through a succinate:quinone oxidoreductase resulting in a fumaric acid an ubiquinol. Then 2 ubiquinol interacts with oxygen and 4 hydrogen ion through a cytochrome bd-II terminal oxidase resulting in a 4 hydrogen ion transferred into the periplasmic space, 2 water returned into the cytoplasm and 2 ubiquinone, which stay in the inner membrane. The ubiquinone interacts with succinic acid through a succinate:quinone oxidoreductase resulting in a fumaric acid an ubiquinol. The 2 ubiquinol interact with oxygen and 8 hydrogen ion through a cytochrome bo terminal oxidase resulting in a 8 hydrogen ion transferred into the periplasmic space, 2 water returned into the cytoplasm and 2 ubiquinone, which stays in the inner membrane. The ubiquinone then interacts with 5 hydrogen ion through a NADH dependent ubiquinone oxidoreductase I resulting in NAD, hydrogen ion released into the periplasmic space and an ubiquinol. The ubiquinol is then processed reacting with oxygen, and 4 hydrogen through a ion cytochrome bd-I terminal oxidase resulting in 4 hydrogen ions released into the periplasmic space, 2 water molecules into the cytoplasm and 2 ubiquinones. The ubiquinone then interacts with 5 hydrogen ion through a NADH dependent ubiquinone oxidoreductase I resulting in NAD, hydrogen ion released into the periplasmic space and an ubiquinol. The 2 ubiquinol interact with oxygen and 8 hydrogen ion through a cytochrome bo terminal oxidase resulting in a 8 hydrogen ion transferred into the periplasmic space, 2 water returned into the cytoplasm and 2 ubiquinone, which stays in the inner membrane.